staphylopine biosynthesis in an organism or community that the file does not name
Subsystem of GCA_000010425.1 (dienerlab/2026_strain_course), a genome-scale metabolic model of an organism or community that the file does not name. It holds 5 reactions and 2 genes.

1. glutamine racemase (rxn00417_c0), EC 5.1.1.10, 5.1.1.1
   L-Glutamine <-> D-Glutamine  (cytosol)
   Genes: AP009256_1_513 or AP009256_1_656

2. serine racemase (rxn00425_c0), EC 5.1.1.10, 5.1.1.1
   L-Serine <-> D-Serine  (cytosol)
   Genes: AP009256_1_513 or AP009256_1_656

3. ornithine racemase (rxn00472_c0), EC 5.1.1.10, 5.1.1.1
   Ornithine <-> D-Ornithine  (cytosol)
   Genes: AP009256_1_513 or AP009256_1_656

4. 2-Amino-3-mercaptopropionic acid racemase (rxn00652_c0), EC 5.1.1.10, 5.1.1.1
   L-Cysteine <-> D-Cysteine  (cytosol)
   Genes: AP009256_1_513 or AP009256_1_656

5. amino-acid racemase (rxn05955_c0), EC 5.1.1.10, 5.1.1.1
   L-Amino acid <-> D-Amino acid  (cytosol)
   Genes: AP009256_1_513 or AP009256_1_656